Lysine biosynthesis in Carnobacterium inhibens subsp. gilichinskyi
Subsystem of KBase model GCF_000493735.1, a genome-scale metabolic model of Carnobacterium inhibens subsp. gilichinskyi. It holds 10 reactions and 8 genes.
The model file names no subsystems; reactions are grouped by the subsystem or pathway that their identifiers have in BiGG, VMH, KEGG or MetaCyc, so a group may be only a fragment of its pathway.

- 2-Oxoglutarate + N-acetyl-LL-2,6-diaminopimelate ⇌ L-Glutamate + L-2-Acetamido-6-oxopimelate in the cytosol. Acetyl-L,L-diaminopimelate aminotransferase (EC 2.6.1.-), encoded by Q783_RS03420.
- H2O + Acetyl-CoA + tetrahydrodipicolinate ⇌ CoA + L-2-Acetamido-6-oxopimelate in the cytosol. Acetyl-CoA:L-2,3,4,5-tetrahydrodipicolinate N2-acetyltransferase (EC 2.3.1.89), encoded by Q783_RS02675.
- H2O + N-acetyl-LL-2,6-diaminopimelate ⇌ Acetate + LL-2,6-Diaminopimelate in the cytosol. N6-Acetyl-LL-2,6-diaminoheptanedioate amidohydrolase (EC 3.5.1.47), encoded by Q783_RS02680.
- LL-2,6-Diaminopimelate ⇌ meso-2,6-Diaminopimelate in the cytosol. LL-2,6-Diaminoheptanedioate 2-epimerase (EC 5.1.1.7), encoded by Q783_RS03600.
- ATP + meso-2,6-Diaminopimelate + UDP-N-acetylmuramoyl-L-alanyl-D-glutamate → ADP + Phosphate + H+ + UDP-N-acetylmuramoyl-L-alanyl-D-gamma-glutamyl-meso-2-6-diaminopimelate in the cytosol. UDP-N-acetylmuramoyl-L-alanyl-D-glutamate:(L)-meso-2,6-diaminoheptanedioate gamma-ligase (ADP-forming) (EC 6.3.2.13), encoded by Q783_RS03535 and Q783_RS05405.
- ATP + Ala-Ala + UDP-N-acetylmuramoyl-L-alanyl-D-gamma-glutamyl-meso-2-6-diaminopimelate → ADP + Phosphate + H+ + UDP-N-acetylmuramoyl-L-alanyl-D-glutamyl-6-carboxy-L-lysyl-D-alanyl- D-alanine in the cytosol. UDP-N-acetylmuramoyl-L-alanyl-D-glutamyl-meso-2,6-diaminoheptanedioate:D-alanyl-D-alanine ligase(ADP-forming) (EC 6.3.2.10, 6.3.2.15), no gene assigned.
- H2O + NADP + meso-2,6-Diaminopimelate ⇌ NADPH + NH3 + H+ + L-2-Amino-6-oxopimelate in the cytosol. meso-2,6-diaminoheptanedioate:NADP+ oxidoreductase (deaminating) (EC 1.4.1.16), encoded by Q783_RS05520.
- L-2-Amino-6-oxopimelate → H2O + H+ + tetrahydrodipicolinate in the cytosol. rxn03012 (EC 3.5.99.-), no gene assigned.
- H+ + meso-2,6-Diaminopimelate → CO2 + L-Lysine in the cytosol. meso-2,6-diaminoheptanedioate carboxy-lyase (L-lysine-forming) (EC 4.1.1.20), encoded by Q783_RS04525.
- NADPH + H+ + Dihydrodipicolinate → NADP + tetrahydrodipicolinate in the cytosol. 2,3,4,5-Tetrahydrodipicolinate:NADP+ oxidoreductase (EC 1.3.1.26), no gene assigned.

Genes: Q783_RS03420, Q783_RS02675, Q783_RS03600, Q783_RS02680, Q783_RS03535, Q783_RS05405, Q783_RS05520, Q783_RS04525